Cardiolipin Biosynthesis CL(i-12:0/i-20:0/18:2(9Z,11Z)/i-15:0) (SMP0053656, PW054564)

Organism: Homo sapiens
Category: Disease

Summary:
Cardiolipin (CL) is an important component of the inner mitochondrial membrane where it constitutes about 20% of the total lipid composition. It is essential for the optimal function of numerous enzymes that are involved in mitochondrial energy metabolism. (Wikipedia) Cardiolipin biosynthesis occurs mainly in the mitochondria, but there also exists an alternative synthesis route for CDP-diacylglycerol that takes place in the endoplasmic reticulum. This second route may supplement this pathway. All membrane-localized enzymes are coloured dark green in the image. First, dihydroxyacetone phosphate (or glycerone phosphate) from glycolysis is used by the cytosolic enzyme glycerol-3-phosphate dehydrogenase [NAD(+)] to synthesize sn-glycerol 3-phosphate. Second, the mitochondrial outer membrane enzyme glycerol-3-phosphate acyltransferase esterifies an acyl-group to the sn-1 position of sn-glycerol 3-phosphate to form 1-acyl-sn-glycerol 3-phosphate (lysophosphatidic acid or LPA). Third, the enzyme 1-acyl-sn-glycerol-3-phosphate acyltransferase converts LPA into phosphatidic acid (PA or 1,2-diacyl-sn-glycerol 3-phosphate) by esterifying an acyl-group to the sn-2 position of the glycerol backbone. PA is then transferred to the inner mitochondrial membrane to continue cardiolipin synthesis. Fourth, magnesium-dependent phosphatidate cytidylyltransferase catalyzes the conversion of PA into CDP-diacylglycerol. Fifth, CDP-diacylglycerol--glycerol-3-phosphate 3-phosphatidyltransferase synthesizes phosphatidylglycerophosphate (PGP). Sixth, phosphatidylglycerophosphatase and protein-tyrosine phosphatase dephosphorylates PGP to form phosphatidylglycerol (PG). Last, cardiolipin synthase catalyzes the synthesis of cardiolipin by transferring a phosphatidyl group from a second CDP-diacylglycerol to PG. It requires a divalent metal cation cofactor. Newly synthesized cardiolipins undergo remodeling, a process carried out by the enzyme tafazzin. A mutated tafazzin gene disrupts this post-synthetic remodeling and causes Barth syndrome (BTHS), an X-linked human disease (PMID: 16973164). BTHS patients seem to lack acyl specificity and consequently, many potential cardiolipin species can exist (PMID: 16226238).

Reactions:
1. NADH + Dihydroxyacetone phosphate + Hydrogen Ion => NAD + Glycerol 3-phosphate; catalyst: Glycerol-3-phosphate dehydrogenase [NAD(+)], cytoplasmic (GPD1)
2. Isododecanoyl-CoA + Glycerol 3-phosphate => Coenzyme A + LPA(i-12:0/0:0); catalyst: Glycerol-3-phosphate acyltransferase 1, mitochondrial (GPAM)
3. LPA(i-12:0/0:0) + Isoeicosanoyl-CoA => Coenzyme A + PA(i-12:0/i-20:0); catalyst: 1-acyl-sn-glycerol-3-phosphate acyltransferase epsilon (AGPAT5)
4. Cytidine triphosphate + PA(i-12:0/i-20:0) => CDP-DG(i-12:0/i-20:0) + Pyrophosphate; catalyst: Phosphatidate cytidylyltransferase 2 (CDS2); EC 2.7.7.41
5. CDP-DG(i-12:0/i-20:0) + Glycerol 3-phosphate => Cytidine monophosphate + PGP(i-12:0/i-20:0); catalyst: CDP-diacylglycerol--glycerol-3-phosphate 3-phosphatidyltransferase, mitochondrial (PGS1); EC 2.7.8.5
6. Water + PGP(i-12:0/i-20:0) => Phosphate + PG(i-12:0/i-20:0); catalyst: Phosphatidylglycerophosphatase and protein-tyrosine phosphatase 1 (PTPMT1)
7. CDP-DG(18:2(9Z,11Z)/i-15:0) + PG(i-12:0/i-20:0) => Cytidine monophosphate + CL(i-12:0/i-20:0/18:2(9Z,11Z)/i-15:0); catalyst: Cardiolipin synthase (CRLS1)

Linked pathways:
Glycolysis via Dihydroxyacetone phosphate

Proteins:
Phosphatidate cytidylyltransferase 2 (CDS2, O95674); Cardiolipin synthase (CRLS1, Q9UJA2); CDP-diacylglycerol--glycerol-3-phosphate 3-phosphatidyltransferase, mitochondrial (PGS1, Q32NB8); Glycerol-3-phosphate acyltransferase 1, mitochondrial (GPAM, Q9HCL2); Glycerol-3-phosphate dehydrogenase [NAD(+)], cytoplasmic (GPD1, P21695); Phosphatidylglycerophosphatase and protein-tyrosine phosphatase 1 (PTPMT1, Q8WUK0); 1-acyl-sn-glycerol-3-phosphate acyltransferase epsilon (AGPAT5, Q9NUQ2)

Metabolites:
CDP-DG(18:2(9Z,11Z)/i-15:0); CDP-DG(i-12:0/i-20:0); CL(i-12:0/i-20:0/18:2(9Z,11Z)/i-15:0); Coenzyme A; Cytidine monophosphate; Cytidine triphosphate; Dihydroxyacetone phosphate; Glycerol 3-phosphate; Hydrogen Ion; Isododecanoyl-CoA; Isoeicosanoyl-CoA; LPA(i-12:0/0:0); NAD; NADH; PA(i-12:0/i-20:0); PG(i-12:0/i-20:0); PGP(i-12:0/i-20:0); Phosphate; Pyrophosphate; Water

References:
PMID 16678169, PMID 21173190, PMID 22409430, PMID 18238778, PMID 16460752, PMID 24549054, PMID 7772607, PMID 14702039, PMID 17974005